phenylethanol biosynthesis in Isoalcanivorax pacificus
Subsystem of Alcanivorax-pacificus (paromita98/RECONSTRUCTION-OF-GENOME-SCALE-METABOLIC-MODEL), a genome-scale metabolic model of Isoalcanivorax pacificus. It holds 18 reactions.

reaction | equation | compartment | EC | gene rule | PMID
Ethanol:NAD+ oxidoreductase | NAD + Ethanol ⇌ H+ + NADH + Acetaldehyde | cytosol | 1.1.1.1 | - | -
Glycerol:NAD+ oxidoreductase | NAD + Glycerol ⇌ H+ + NADH + D-Glyceraldehyde | cytosol | 1.1.1.1 | - | -
Retinol:NAD+ oxidoreductase | NAD + Retinol ⇌ H+ + Retinal + NADH | cytosol | 1.1.1.1 | - | -
Tryptamine:oxygen oxidoreductase(deaminating)(flavin-containing) | H2O + O2 + Tryptamine → NH3 + H2O2 + Indoleacetaldehyde | cytosol | 1.4.3.22 | - | -
Propane-1,3-diol:NAD+ 1-oxidoreductase | H+ + NADH + Propanal ⇌ NAD + Optal | cytosol | 1.1.1.1 | - | -
Phenylethylalcohol:NAD+ oxidoreductase | NAD + 2-phenylethanol ⇌ H+ + NADH + alpha-Tolualdehyde | cytosol | 1.1.1.1 | - | -
4-Hydroxyphenylethanol:NAD+ oxidoreductase | NAD + Tyrosol ⇌ H+ + NADH + 4-Hydroxyphenylacetaldehyde | cytosol | 1.1.1.1 | - | -
rxn03282 | NAD + 5beta-Cholestane-3alpha,7alpha,26-triol ⇌ H+ + NADH + 3alpha,7alpha-Dihydroxy-5beta-cholestan-26-al | cytosol | 1.1.1.1 | - | -
3,4-Dihydroxyphenylethyleneglycol:NAD+ oxidoreductase | NAD + 3,4-Dihydroxyphenylethyleneglycol ⇌ H+ + NADH + 3,4-Dihydroxymandelaldehyde | cytosol | 1.1.1.1 | - | -
3-Methylbutanol:NAD(P) oxidoreductase | NAD + Isoamyl alcohol ⇌ H+ + NADH + 3-Methylbutanal | cytosol | 1.1.1.1 | - | -
1-hydroxymethylnaphthalene:NAD+ oxidoreductase | NAD + 1-Naphthalenemethanol ⇌ H+ + NADH + 1-Naphthaldehyde | cytosol | 1.1.1.1 | - | -
(2-naphthyl)methanol:NAD+ oxidoreductase | NAD + (2-Naphthyl)methanol ⇌ H+ + NADH + 2-Naphthaldehyde | cytosol | 1.1.1.1 | - | -
Trichloroethanol:NAD+ oxidoreductase | H+ + NADH + Chloral hydrate → H2O + NAD + Trichloroethanol | cytosol | 1.1.1.1 | - | -
alcophosphamide:NAD+ oxidoreductase | H+ + NADH + Aldophosphamide ⇌ NAD + Alcophosphamide | cytosol | 1.1.1.1 | - | -
2-phenyl-1,3-propanediol monocarbamate:NAD+ oxidoreductase | NAD + 2-Phenyl-1,3-propanediol monocarbamate ⇌ H+ + NADH + 3-Carbamoyl-2-phenylpropionaldehyde | cytosol | 1.1.1.1 | - | -
4-hydroxy-5-phenyltetrahydro-1,3-oxazin-2-one:NAD+ oxidoreductase | NAD + 4-Hydroxy-5-phenyltetrahydro-1,3-oxazin-2-one ⇌ H+ + NADH + 5-Phenyl-1,3-oxazinane-2,4-dione | cytosol | 1.1.1.1 | - | -
trans-3-Chloro-2-propene-1-ol:NAD+ oxidoreductase | NAD + trans-3-Chloro-2-propene-1-ol ⇌ H+ + NADH + 3-Chloroallyl aldehyde | cytosol | 1.1.1.1 | - | -
cis-3-Chloro-2-propene-1-ol:NAD+ oxidoreductase | NAD + cis-3-Chloro-2-propene-1-ol ⇌ H+ + NADH + cis-3-Chloroallyl aldehyde | cytosol | 1.1.1.1 | - | -